Paracoccus_lumpedNitrification_completeMedia (Riemer1818/cattlelyst_models_2021): Chloroalkane and chloroalkene degradation
Organism: Paracoccus denitrificans
3 reactions and 9 genes.
The model file names no subsystems; reactions are grouped by the subsystem or pathway that their identifiers have in BiGG, VMH, KEGG or MetaCyc, so a group may be only a fragment of its pathway.

reaction | equation | compartment | EC | gene rule | PMID
rxn14054_c0: trans-3-Chloro-2-propene-1-ol:NAD+ oxidoreductase | NAD + trans-3-Chloro-2-propene-1-ol <-> NADH + H+ + 3-Chloroallyl aldehyde | cytosol_0 | 1.1.1.1 | fig|266.10.peg.158 or fig|266.10.peg.3258 or fig|266.10.peg.5147 or fig|266.10.peg.2967 or fig|266.10.peg.3019 | -
rxn14089_c0: cis-3-Chloro-2-propene-1-ol:NAD+ oxidoreductase | NAD + cis-3-Chloro-2-propene-1-ol <-> NADH + H+ + cis-3-Chloroallyl aldehyde | cytosol_0 | 1.1.1.1 | fig|266.10.peg.3258 or fig|266.10.peg.5147 or fig|266.10.peg.158 or fig|266.10.peg.3019 or fig|266.10.peg.2967 | -
rxn00428_c0: dichloromethane chloride lyase adding H2O chloride hydrolysing formaldehyde forming | H2O + Dichloromethane <-> Formaldehyde + 2 H+ + 2 Cl- | cytosol_0 | 4.5.1.3 | fig|266.10.peg.1996 or fig|266.10.peg.463 or fig|266.10.peg.204 or fig|266.10.peg.917 | -